One subsystem of No description (dengxiao01/model_contorl), a genome-scale metabolic model of Agrobacterium fabrum str. C58: 4 reactions and 4 genes.
The model file names no subsystems; reactions are grouped by the subsystem or pathway that their identifiers have in BiGG, VMH, KEGG or MetaCyc, so a group may be only a fragment of its pathway.

reaction | equation | compartment | EC | gene rule | PMID
mnxr146574 | D-glyceraldehyde 3-phosphate ⇌ dihydroxyacetone phosphate | generic compartment 1 | 5.3.1.1 | tpiA;Atu1620;AGR_C_2987 | -
mnxr191159 | (2R)-3-phospho-glyceroyl phosphate + ADP ⇌ ATP + (2R)-3-phosphoglycerate | generic compartment 1 | 2.7.2.10, 2.7.2.3 | pgk;Atu3739;AGR_L_2193 | -
mnxr191953 | D-glucose 6-phosphate + H(+) + ADP ⇌ D-glucose + ATP | generic compartment 1 | 2.7.1.1, 2.7.1.2, 2.7.1.4, 2.7.1.55, 2.7.1.59, 2.7.1.60 | glk;Atu0184;AGR_C_310 | -
mnxr97932 | (2R)-2-phosphoglycerate ⇌ phosphoenolpyruvate + H2O | generic compartment 1 | 4.2.1.11 | eno;Atu1426;AGR_C_2631 | -

Genes: tpiA;Atu1620;AGR_C_2987, pgk;Atu3739;AGR_L_2193, glk;Atu0184;AGR_C_310, eno;Atu1426;AGR_C_2631

Subsystem: Glycolysis / Gluconeogenesis